One subsystem of Path2Models BMID000000141996, a genome-scale metabolic model of Shewanella baltica (strain OS223): 30 reactions and 64 genes.
The model assigns no subsystems; reactions are grouped by the KEGG pathway of their KEGG reaction, so a group may be only a fragment of its pathway. Arrows are two-way because the pipeline did not curate directions.

- H2O + cis-aconitate(3-) <-> isocitrate(3-) in the intracellular. isocitrate hydro-lyase (cis-aconitate-forming) (EC 4.2.1.3), encoded by Sbal223_3848 or Sbal223_3947.
- isocitrate(3-) <-> succinate(2-) + glyoxylate in the intracellular. isocitrate glyoxylate-lyase (succinate-forming) (EC 4.1.3.1), encoded by Sbal223_3042.
- L-serine + glyoxylate <-> glycine + 3-hydroxypyruvate in the intracellular. L-Serine:glyoxylate aminotransferase (EC 2.6.1.45), encoded by Sbal223_3930 or Sbal223_1209.
- (6R)-5,10-methylenetetrahydrofolate + H2O + glycine <-> L-serine + (6S)-5,6,7,8-tetrahydrofolate in the intracellular. 5,10-Methylenetetrahydrofolate:glycine hydroxymethyltransferase (EC 2.1.2.1), encoded by Sbal223_1209 or Sbal223_3619 or MetaCyc_GJ6Y_1241_MONOMER.
- H2O + 10-formyltetrahydrofolate(2-) <-> H(+) + formate + (6S)-5,6,7,8-tetrahydrofolate in the intracellular. 10-Formyltetrahydrofolate amidohydrolase (EC 3.5.1.10), encoded by Sbal223_2907 or MetaCyc_GJ6Y_3009_MONOMER.
- formate + NAD(+) <-> NADH(2-) + CO(2) in the intracellular. Formate:NAD+ oxidoreductase (EC 1.2.1.2), encoded by Sbal223_0104 or Sbal223_0105 or Sbal223_0106 or Sbal223_0227 or Sbal223_0228 or Sbal223_0229 or Sbal223_0231 or Sbal223_0232 or Sbal223_0233 or Sbal223_3421 or MetaCyc_GJ6Y_108_MONOMER or MetaCyc_GJ6Y_109_MONOMER or MetaCyc_GJ6Y_110_MONOMER or MetaCyc_GJ6Y_231_MONOMER or MetaCyc_GJ6Y_235_MONOMER or MetaCyc_GJ6Y_243_MONOMER or MetaCyc_GJ6Y_3531_MONOMER.
- glycine + (6S)-5,6,7,8-tetrahydrofolate + NAD(+) <-> NADH(2-) + CO(2) + NH4(+) + (6R)-5,10-methylenetetrahydrofolate in the intracellular. glycine synthase (EC 1.4.4.2, 1.8.1.4, 2.1.2.10), encoded by Sbal223_3618 or Sbal223_3619 or MetaCyc_GJ6Y_3729_MONOMER.
- H(+) + CO(2) + ferrocytochrome b1 <-> formate + ferricytochrome b1 in the intracellular. Formate:ferricytochrome-b1 oxidoreductase (EC 1.2.2.1), encoded by MetaCyc_GJ6Y_108_MONOMER or MetaCyc_GJ6Y_109_MONOMER or MetaCyc_GJ6Y_110_MONOMER or MetaCyc_GJ6Y_231_MONOMER or MetaCyc_GJ6Y_235_MONOMER or MetaCyc_GJ6Y_243_MONOMER or MetaCyc_GJ6Y_3531_MONOMER.
- formamide + H2O <-> NH4(+) + formate in the intracellular. Formamide amidohydrolase (EC 3.5.1.49), encoded by MetaCyc_GJ6Y_2410_MONOMER.
- formate + L-glutamate <-> N-formyl-L-glutamate(2-) + H2O in the intracellular. N-Formyl-L-glutamate amidohydrolase (EC 3.5.1.68), no gene assigned.
- H(+) + L-glutamine zwitterion + ADP + phosphate <-> NH4(+) + ATP + L-glutamate in the intracellular. L-Glutamate:ammonia ligase (ADP-forming) (EC 6.3.1.2), encoded by Sbal223_0311 or Sbal223_2246 or Sbal223_3193 or Sbal223_1328 or MetaCyc_GJ6Y_319_MONOMER.
- 2-oxoglutarate + glycine <-> glyoxylate + L-glutamate in the intracellular. Glycine:2-oxoglutarate aminotransferase (EC 2.6.1.4, 2.6.1.44), encoded by Sbal223_3930.
- 2 H(+) + 2 reduced ferredoxin + 2-oxoglutarate + L-glutamine zwitterion <-> 2 oxidized ferredoxin + 2 L-glutamate in the intracellular. L-glutamate:ferredoxin oxidoreductase (transaminating) (EC 1.4.7.1), encoded by MetaCyc_GJ6Y_2396_MONOMER or MetaCyc_GJ6Y_3239_MONOMER or MetaCyc_GJ6Y_3752_MONOMER or MetaCyc_GJ6Y_3238_MONOMER.
- H2O + acetyl-CoA(4-) + glyoxylate <-> H(+) + CoA + (S)-malate in the intracellular. acetyl-CoA:glyoxylate C-acetyltransferase (thioester-hydrolysing, carboxymethyl-forming) (EC 2.3.3.9, 4.1.3.2), encoded by Sbal223_3043 or Sbal223_4240 or MetaCyc_GJ6Y_4373_MONOMER or MetaCyc_GJ6Y_3145_MONOMER.
- H(+) + NADH(2-) + oxaloacetate <-> NAD(+) + (S)-malate in the intracellular. (S)-malate:NAD+ oxidoreductase (EC 1.1.1.299, 1.1.1.37, 1.1.1.38), encoded by Sbal223_3627 or MetaCyc_GJ6Y_1421_MONOMER.
- H(+) + NADH(2-) + 3-hydroxypyruvate <-> D-glycerate + NAD(+) in the intracellular. D-Glycerate:NAD+ 2-oxidoreductase (EC 1.1.1.26, 1.1.1.29, 1.1.1.79, 1.1.1.81), encoded by Sbal223_3304.
- H(+) + 3-phospho-D-glycerate + ADP <-> D-glycerate + ATP in the intracellular. ATP:(R)-glycerate 3-phosphotransferase (EC 2.7.1.31), encoded by Sbal223_2773 or MetaCyc_GJ6Y_2875_MONOMER.
- H(+) + 3-hydroxypyruvate + NADPH <-> D-glycerate + NADP(+) in the intracellular. D-Glycerate:NADP+ 2-oxidoreductase (EC 1.1.1.79, 1.1.1.81, 1.1.1.92), encoded by Sbal223_3304.
- H(+) + NADPH + glyoxylate <-> glycolate + NADP(+) in the intracellular. glycolate:NADP+ oxidoreductase (EC 1.1.1.26, 1.1.1.79), encoded by Sbal223_3304.
- H2O + 2-phosphonatoglycolate(3-) <-> glycolate + phosphate in the intracellular. 2-Phosphoglycolate phosphohydrolase (EC 3.1.3.18), encoded by Sbal223_2056 or Sbal223_2655 or Sbal223_3996 or MetaCyc_GJ6Y_4116_MONOMER or MetaCyc_GJ6Y_2133_MONOMER.
- H(+) + NADH(2-) + glyoxylate <-> glycolate + NAD(+) in the intracellular. Glycolate:NAD+ oxidoreductase (EC 1.1.1.26, 1.1.1.29, 1.1.1.79), encoded by Sbal223_3304.
- hydrogen peroxide + glyoxylate <-> glycolate + dioxygen in the intracellular. Glycolate:oxygen 2-oxidoreductase (EC 1.1.3.-, 1.1.3.15), encoded by Sbal223_3304.
- AH2 + glyoxylate <-> glycolate + an oxidized electron acceptor in the intracellular. glycolate:acceptor 2-oxidoreductase (EC 1.1.99.14), encoded by Sbal223_3304.
- 2 H2O + dioxygen <-> 2 hydrogen peroxide in the intracellular. hydrogen-peroxide:hydrogen-peroxide oxidoreductase (EC 1.11.1.21, 1.11.1.6), encoded by Sbal223_2771 or Sbal223_3392 or MetaCyc_GJ6Y_3524_MONOMER or MetaCyc_GJ6Y_3502_MONOMER.
- 2 H(+) + 3-phospho-D-glycerate + 2-phosphonatoglycolate(3-) <-> D-ribulose 1,5-bisphosphate(4-) + dioxygen in the intracellular. D-Ribulose 1,5-bisphosphate oxygenase (EC 4.1.1.-, 4.1.1.39), encoded by Sbal223_0985 or Sbal223_3435.
- pyruvate + glyoxylate <-> 4-hydroxy-2-oxoglutarate(2-) in the intracellular. 4-hydroxy-2-oxoglutarate glyoxylate-lyase (pyruvate-forming) (EC 4.1.1.3, 4.1.2.14, 4.1.3.16), encoded by Sbal223_2251.
- H2O + cis-aconitate(3-) <-> citrate in the intracellular. citrate hydro-lyase (cis-aconitate-forming) (EC 4.2.1.3, 4.2.1.4), encoded by Sbal223_3848 or Sbal223_3947 or MetaCyc_GJ6Y_3963_MONOMER or MetaCyc_GJ6Y_4066_MONOMER.
- H2O + acetyl-CoA(4-) + oxaloacetate <-> H(+) + CoA + citrate in the intracellular. acetyl-CoA:oxaloacetate C-acetyltransferase (thioester-hydrolysing) (EC 2.3.3.1, 2.3.3.3, 4.1.3.7), encoded by Sbal223_1831 or MetaCyc_GJ6Y_1908_MONOMER.
- CoA + acetoacetyl-CoA(4-) <-> 2 acetyl-CoA(4-) in the intracellular. Acetyl-CoA:acetyl-CoA C-acetyltransferase (EC 2.3.1.16, 2.3.1.9), encoded by Sbal223_2856.
- H2O + crotonoyl-CoA(4-) <-> (R)-3-hydroxybutanoyl-CoA(4-) in the intracellular. (3R)-3-Hydroxybutanoyl-CoA hydro-lyase (EC 1.1.1.36, 4.2.1.55), no gene assigned.

Subsystem: Glyoxylate and dicarboxylate metabolism